Cardiolipin Biosynthesis CL(20:4(5Z,8Z,11Z,14Z)/20:5(5Z,8Z,11Z,14Z,17Z)/20:2(11Z,14Z)/18:4(6Z,9Z,12Z,15Z)) (SMP0251986)

Organism: Homo sapiens
Category: Metabolite Pathway / Metabolic

Reactions among these elements
1. Dihydroxyacetone phosphate + NADH => Glycerol 3-phosphate + NAD; catalysed by Glycerol-3-phosphate dehydrogenase [NAD(+)], cytoplasmic (GPD1)
2. CDP-DG(20:4(5Z,8Z,11Z,14Z)/20:5(5Z,8Z,11Z,14Z,17Z)) + Glycerol 3-phosphate => PGP(20:4(5Z,8Z,11Z,14Z)/20:5(5Z,8Z,11Z,14Z,17Z)) + Cytidine monophosphate; catalysed by CDP-diacylglycerol--glycerol-3-phosphate 3-phosphatidyltransferase, mitochondrial
3. Arachidonyl-CoA + Glycerol 3-phosphate => Coenzyme A + LysoPA(20:4(5Z,8Z,11Z,14Z)/0:0); catalysed by Glycerol-3-phosphate acyltransferase (GPAM)
4. LysoPA(20:4(5Z,8Z,11Z,14Z)/0:0) + Eicosapentaenoyl-CoA => Coenzyme A + PA(20:4(5Z,8Z,11Z,14Z)/20:5(5Z,8Z,11Z,14Z,17Z)); catalysed by 1-Acyl-sn-glycerol-3-phosphate acyltransferase epsilon

Proteins
Glycerol-3-phosphate dehydrogenase [NAD(+)], cytoplasmic (GPD1, P21695); 1-Acyl-sn-glycerol-3-phosphate acyltransferase epsilon (AGPAT5, Q9NUQ2); Phosphatidate cytidylyltransferase 2 (CDS2, O95674); CDP-diacylglycerol--glycerol-3-phosphate 3-phosphatidyltransferase, mitochondrial (PGS1, Q32NB8); Phosphatidylglycerophosphatase and protein-tyrosine phosphatase 1 (PTPMT1, Q8WUK0); Cardiolipin synthase (CRLS1, Q9UJA2); Glycerol-3-phosphate acyltransferase

Genes in the diagram
GPAM

Metabolites
Arachidonyl-CoA; CDP-DG(20:4(5Z,8Z,11Z,14Z)/20:5(5Z,8Z,11Z,14Z,17Z)); Coenzyme A; Cytidine monophosphate; Cytidine triphosphate; Dihydroxyacetone phosphate; Eicosapentaenoyl-CoA; Glycerol 3-phosphate; Hydrogen Ion; LysoPA(20:4(5Z,8Z,11Z,14Z)/0:0); NAD; NADH; PA(20:4(5Z,8Z,11Z,14Z)/20:5(5Z,8Z,11Z,14Z,17Z)); PG(16:0/16:0); PGP(20:4(5Z,8Z,11Z,14Z)/20:5(5Z,8Z,11Z,14Z,17Z)); Phosphate; Pyrophosphate; Water

Description
Cardiolipin (CL) is an important component of the inner mitochondrial membrane where it constitutes about 20% of the total lipid composition. It is essential for the optimal function of numerous enzymes that are involved in mitochondrial energy metabolism (Wikipedia). Cardiolipin biosynthesis occurs mainly in the mitochondria, but there also exists an alternative synthesis route for CDP-diacylglycerol that takes place in the endoplasmic reticulum. This second route may supplement this pathway. All membrane-localized enzymes are coloured dark green in the image. First, dihydroxyacetone phosphate (or glycerone phosphate) from glycolysis is used by the cytosolic enzyme glycerol-3-phosphate dehydrogenase [NAD(+)] to synthesize sn-glycerol 3-phosphate. Second, the mitochondrial outer membrane enzyme glycerol-3-phosphate acyltransferase esterifies an acyl-group to the sn-1 position of sn-glycerol 3-phosphate to form 1-acyl-sn-glycerol 3-phosphate (lysophosphatidic acid or LPA). Third, the enzyme 1-acyl-sn-glycerol-3-phosphate acyltransferase converts LPA into phosphatidic acid (PA or 1,2-diacyl-sn-glycerol 3-phosphate) by esterifying an acyl-group to the sn-2 position of the glycerol backbone. PA is then transferred to the inner mitochondrial membrane to continue cardiolipin synthesis. Fourth, magnesium-dependent phosphatidate cytidylyltransferase catalyzes the conversion of PA into CDP-diacylglycerol. Fifth, CDP-diacylglycerol--glycerol-3-phosphate 3-phosphatidyltransferase synthesizes phosphatidylglycerophosphate (PGP). Sixth, phosphatidylglycerophosphatase and protein-tyrosine phosphatase dephosphorylates PGP to form phosphatidylglycerol (PG). Last, cardiolipin synthase catalyzes the synthesis of cardiolipin by transferring a phosphatidyl group from a second CDP-diacylglycerol to PG. It requires a divalent metal cation cofactor.

References
PMID 16678169, PMID 21173190, PMID 22409430, PMID 16460752, PMID 24549054, PMID 7772607, PMID 14702039, PMID 17974005